AGORA2 Enterococcus faecalis SF6375: Tyrosine metabolism
Organism: Enterococcus faecalis SF6375
5 reactions and 7 genes.

- L-dopa + H+ → CO2 + Dopamine in the cytosol. 3-Hydroxy-L-Tyrosine Carboxy-Lyase (EC 4.1.1.28), encoded by 1169280.3.373.peg.
- NAD+ + Prephenate → 3-(4-hydroxyphenyl)pyruvate + CO2 + NADH in the cytosol. prephenate dehydrogenase (EC 1.3.1.12), encoded by 1169280.3.1296_15.peg.
- 2-Oxoglutarate + L-tyrosine ⇌ 3-(4-hydroxyphenyl)pyruvate + L-glutamate in the cytosol. Tyrosine Transaminase (EC 2.6.1.1, 2.6.1.5, 2.6.1.57, 2.6.1.9), encoded by 1169280.3.168_21.peg or 1169280.3.1884_21.peg or 1169280.3.2350_16_21.peg or 1169280.3.2350_16_21.peg or 1169280.3.643_21.peg.
- NADP+ + Prephenate → 3-(4-hydroxyphenyl)pyruvate + CO2 + NADPH in the cytosol. PrephenateNADP+ oxidoreductase(decarboxylating) (EC 1.3.1.13), encoded by WM1_RS10880.
- H+ + L-tyrosine → CO2 + Tyramine in the cytosol. L-Tyrosine Carboxy-Lyase (EC 4.1.1.25, 4.1.1.28), encoded by 1169280.3.373.peg.